Lipopolysaccharide biosynthesis in Acinetobacter junii NIPH 182
Subsystem of AGORA2 Acinetobacter junii NIPH 182, a genome-scale metabolic model of Acinetobacter junii NIPH 182, version 2.01. It holds 30 reactions and 21 genes.

reaction | equation | compartment | EC | gene rule | PMID
KDOPSr: 3-deoxy-D-manno-octulosonic-acid 8-phosphate synthease, reversible | D-Arabinose 5-phosphate + H2O + Phosphoenolpyruvate <=> 3-Deoxy-D-manno-octulosonate 8-phosphate + phosphate | cytosol | 2.5.1.55 | F949_RS09245 | -
KDOPP: 3-deoxy-manno-octulosonate-8-phosphatase | H2O + 3-Deoxy-D-manno-octulosonate 8-phosphate => 3-Deoxy-D-manno-2-octulosonate + phosphate | cytosol | 3.1.3.45 | H2677_RS05280 or F949_RS06655 | -
KDOCT2: 3-deoxy-manno-octulosonate cytidylyltransferase | CTP + 3-Deoxy-D-manno-2-octulosonate => CMP-3-deoxy-D-manno-octulosonate + Diphosphate | cytosol | 2.7.7.38 | (WP_004954075.1 or F949_RS08850) or (H2677_RS08405 or F949_RS09945) | -
CDOSKT: 3-deoxy-D-manno-octulosonic acid transferase | CMP-3-deoxy-D-manno-octulosonate + KDO-lipid IV(A) <=> CMP + H+ + KDO(2)-lipid IV(A) | cytosol | 2.4.99.13 | F949_RS02905 | -
EDTXS1: Endotoxin Synthesis (lauroyl transferase) | Dodecanoyl-ACP (n-C12:0ACP) + KDO(2)-lipid IV(A) => acyl carrier protein + KDO(2)-lipid IV(A) with laurate | cytosol | 2.3.1.- | F949_RS06125 or F949_RS01055 or F949_RS10505 or F949_RS15510 | -
EDTXS2: Endotoxin Synthesis (myristoyl transferase) | KDO(2)-lipid IV(A) with laurate + Myristoyl-ACP (n-C14:0ACP) => acyl carrier protein + KDO(2)-lipid (A) | cytosol | 2.3.1.- | - | -
HEPT1: heptosyltransferase I (LPS core synthesis) | ADP-L-glycero-D-manno-heptose + KDO(2)-lipid (A) => ADP + H+ + heptosyl-kdo2-lipidA | cytosol | 2.4.1.- | - | -
HEPT2: heptosyltransferase II (LPS core synthesis) | ADP-L-glycero-D-manno-heptose + heptosyl-kdo2-lipidA => ADP + H+ + heptosyl-heptosyl-kdo2-lipidA | cytosol | 2.4.1.- | - | -
HEPK1: LPS heptose kinase I (LPS core synthesis) | ATP + heptosyl-heptosyl-kdo2-lipidA => ADP + H+ + phospho-heptosyl-heptosyl-kdo2-lipidA | cytosol | 2.7.1.166 | - | -
HEPT3: heptosyltransferase III (LPS core synthesis) | ADP-L-glycero-D-manno-heptose + phospho-heptosyl-heptosyl-kdo2-lipidA => ADP + H+ + heptosyl-phospho-heptosyl-heptosyl-kdo2-lipidA | cytosol | 2.4.1.- | - | -
HEPK2: LPS heptose kinase II (LPS core synthesis) | ATP + heptosyl-phospho-heptosyl-heptosyl-kdo2-lipidA => ADP + H+ + phospho-heptosyl-phospho-heptosyl-heptosyl-kdo2-lipidA | cytosol | 2.7.1.167 | - | -
MOAT3C: 3-deoxy-D-manno-octulosonic acid transferase III (LPS core biosynthesis) | CMP-3-deoxy-D-manno-octulosonate + phospho-heptosyl-phospho-heptosyl-heptosyl-kdo2-lipidA => CMP + H+ + kdo-phospho-heptosyl-phospho-heptosyl-heptosyl-kdo2-lipidA | cytosol | 2.4.99.12 | - | -
RHAT1: rhamnosyltransferase I (LPS core biosynthesis) | dTDP-L-rhamnose + kdo-phospho-heptosyl-phospho-heptosyl-heptosyl-kdo2-lipidA => dTDP + H+ + inner core oligosaccharide lipid A (E coli) | cytosol | 2.4.1.- | - | -
GLCTR1: glucosyltransferase I (LPS core synthesis) | inner core oligosaccharide lipid A (E coli) + UDPglucose => glucosyl-inner core oligosaccharide lipid A + H+ + UDP | cytosol | 2.4.1.- | - | -
GALT1: galactosyltransferase I (LPS core synthesis) | glucosyl-inner core oligosaccharide lipid A + UDPglucose => galactosyl-glucosyl-inner core oligosaccharide lipid A + H+ + UDP | cytosol | 2.4.1.- | - | -
GLCTR2: glucosyltransferase II (LPS core synthesis) | galactosyl-glucosyl-inner core oligosaccharide lipid A + UDPglucose => glucosyl-galactosyl-glucosyl-inner core oligosaccharide lipid A + H+ + UDP | cytosol | 2.4.1.- | - | -
GLCTR3: glucosyltransferase III (LPS core synthesis) | glucosyl-galactosyl-glucosyl-inner core oligosaccharide lipid A + UDPglucose => glucosyl-glucosyl-galactosyl-glucosyl-inner core oligosaccharide lipid A + H+ + UDP | cytosol | 2.4.1.- | - | -
HEPT4: heptosyltransferase IV (LPS core synthesis) | ADP-L-glycero-D-manno-heptose + glucosyl-glucosyl-galactosyl-glucosyl-inner core oligosaccharide lipid A => ADP + core oligosaccharide lipid A + H+ | cytosol | 2.4.1.56 | - | -
MOAT: 3-deoxy-D-manno-octulosonic acid transferase | CMP-3-deoxy-D-manno-octulosonate + 2,3,23-Tetrakis(beta-hydroxymyristoyl)-D-glucosaminyl-1,6-beta-D-glucosamine 1,4-bisphosphate => CMP + H+ + KDO-lipid IV(A) | cytosol | 2.4.99.12 | F949_RS02905 | -
S7PIr: sedoheptulose 7-phosphate isomerase (reversible) | Sedoheptulose 7-phosphate <=> D-Glycero-D-manno-heptose 7-phosphate | cytosol | 5.3.1.- | - | -
GMHEPK: D-glycero-D-manno-heptose 7-phosphate kinase | ATP + D-Glycero-D-manno-heptose 7-phosphate => ADP + D-Glycero-D-manno-heptose 1,7-bisphosphate + H+ | cytosol | 2.7.1.167, 2.7.7.70 | - | -
GMHEPPA: D-glycero-D-manno-heptose 1,7-bisphosphate phosphatase | D-Glycero-D-manno-heptose 1,7-bisphosphate + H2O => D-Glycero-D-manno-heptose 1-phosphate + phosphate | cytosol | 3.1.3.82, 3.1.3.83 | - | -
GMHEPAT: D-glycero-D-manno-hepose 1-phosphate adenyltransferase | ATP + D-Glycero-D-manno-heptose 1-phosphate + H+ => ADP-D-glycero-D-manno-heptose + Diphosphate | cytosol | 2.7.1.167, 2.7.7.70 | - | -
AGMHE: ADP-D-glycero-D-manno-heptose epimerase | ADP-D-glycero-D-manno-heptose => ADP-L-glycero-D-manno-heptose | cytosol | 5.1.3.20 | - | -
TDPDRRr: dTDP-4-dehydrorhamnose reductase, reversible | dTDP-4-dehydro-6-deoxy-L-mannose(2-) + H+ + NADPH <=> dTDP-L-rhamnose + NADP+ | cytosol | 1.1.1.133 | - | -
UHGADA: UDP-3-O-acetylglucosamine deacetylase | H2O + UDP-3-O-(3-hydroxytetradecanoyl)-N-acetylglucosamine => Acetate + UDP-3-O-(3-hydroxytetradecanoyl)-D-glucosamine | cytosol | 3.5.1.108 | F949_RS02810 or WP_004951300.1 | -
U23GAAT: UDP-3-O-(3-hydroxymyristoyl)glucosamine acyltransferase | (R)-3-Hydroxytetradecanoyl-[acyl-carrier protein] + UDP-3-O-(3-hydroxytetradecanoyl)-D-glucosamine => acyl carrier protein + H+ + UDP-2,3-bis(3-hydroxytetradecanoyl)glucosamine | cytosol | 2.3.1.191 | F949_RS09920 | -
LPADSS: Lipid A disaccaride synthase | 2,3-Bis(3-hydroxytetradecanoyl)-beta-D-glucosaminyl 1-phosphate + UDP-2,3-bis(3-hydroxytetradecanoyl)glucosamine => H+ + Lipid A Disaccharide + UDP | cytosol | 2.4.1.182 | WP_004954468.1 or F949_RS09760 | -
TDSK: Tetraacyldisaccharide 4kinase | ATP + Lipid A Disaccharide => ADP + H+ + 2,3,23-Tetrakis(beta-hydroxymyristoyl)-D-glucosaminyl-1,6-beta-D-glucosamine 1,4-bisphosphate | cytosol | 2.7.1.130 | WP_004954073.1 or F949_RS08845 | -
USHD: UDP-sugar hydrolase | H2O + UDP-2,3-bis(3-hydroxytetradecanoyl)glucosamine => 2 H+ + 2,3-Bis(3-hydroxytetradecanoyl)-beta-D-glucosaminyl 1-phosphate + UMP | cytosol | 3.6.1.45 | WP_004955030.1 or F949_RS11115 | -

Genes: F949_RS02905, F949_RS06125, F949_RS01055, F949_RS10505, F949_RS15510, WP_004954075.1, F949_RS08850, H2677_RS08405, F949_RS09945, H2677_RS05280, F949_RS06655, F949_RS09245, WP_004954468.1, F949_RS09760, WP_004954073.1, F949_RS08845, F949_RS09920, F949_RS02810, WP_004951300.1, WP_004955030.1, F949_RS11115